AGORA2 Staphylococcus aureus M0547: genome-scale metabolic model of Staphylococcus aureus M0547 (version 2.01)
AGORA2 reconstructs the metabolism of human-associated microbes: drafts from KBase/ModelSEED refined with the DEMETER pipeline (Heinken et al. 2023, PMID 36658342).

The model has 1409 reactions, 1171 metabolites and 825 genes. Metabolites by compartment: cytosol 1005, extracellular space 166.

Subsystems (reactions, genes):
- Transport, extracellular: 190, 145
- Exchange/demand reaction: 183, 112
- Glycerophospholipid metabolism: 160, 22
- Fatty acid synthesis: 124, 11
- Cell wall biosynthesis: 74, 33
- Nucleotide interconversion: 67, 30
- Valine, leucine, and isoleucine metabolism: 33, 26
- Glycolysis/gluconeogenesis: 33, 33
- Ubiquinone and other terpenoid-quinone biosynthesis: 24, 12
- Arginine and proline metabolism: 24, 25
- Folate metabolism: 24, 18
- Pyrimidine synthesis: 23, 14
- Pyruvate metabolism: 22, 26
- Glycine, serine, alanine, and threonine metabolism: 22, 23
- Citric acid cycle: 21, 21
- Pentose phosphate pathway: 20, 19
- Methionine and cysteine metabolism: 19, 20
- Peptide metabolism: 18, 3
- Histidine metabolism: 17, 16
- Reactions with no subsystem: 15, 20
- Vitamin B2 metabolism: 14, 13
- Aminosugar metabolism: 13, 16
- Thiamine metabolism: 12, 9
- Vitamin B12 metabolism: 11, 3
- CoA synthesis: 11, 10
- Purine synthesis: 11, 12
- Phenylalanine metabolism: 11, 11
- Purine catabolism: 10, 9
- Heme synthesis: 10, 10
- Pyrimidine catabolism: 10, 4
- NAD metabolism: 10, 8
- Galactose metabolism: 9, 6
- Tryptophan metabolism: 9, 14
- Fatty acid oxidation: 9, 8
- Lysine metabolism: 8, 8
- Alanine and aspartate metabolism: 8, 8
- Terpenoid backbone biosynthesis: 8, 5
- Drug metabolism: 7, 4
- Glutamate metabolism: 7, 8
- Glyoxylate and dicarboxylate metabolism: 7, 9
- Glutathione metabolism: 6, 4
- Urea cycle: 6, 7
- Cholesterol metabolism: 6, 5
- Fructose and mannose metabolism: 6, 6
- Propanoate metabolism: 5, 7
- Butanoate metabolism: 5, 5
- Squalene and cholesterol synthesis: 5, 5
- Starch and sucrose metabolism: 5, 3
- Unassigned: 5, 4
- Beta-alanine metabolism: 4, 3
- Nucleotide salvage pathway: 4, 4
- Biotin metabolism: 4, 5
- Pentose and glucuronate interconversions: 3, 3
- Tetrahydrobiopterin metabolism: 3, 2
- Naphthalene degradation: 3, 1
- Inositol phosphate metabolism: 3, 1
- Tyrosine metabolism: 3, 4
- ROS detoxification: 3, 8
- Polycyclic aromatic hydrocarbon degradation: 2, 1
- Vitamin B6 metabolism: 2, 3
- Aminobenzoate degradation: 2, 2
- Methane metabolism: 2, 2
- Oxidative phosphorylation: 2, 5
- tRNA Charging: 2, 2
- Nitrogen metabolism: 2, 1
- Sulfur metabolism: 2, 4
- Benzoate degradation: 1, 1
- Miscellaneous: 1, 0
- Selenoamino acid metabolism: 1, 1
- Biosynthesis of siderophore group nonribosomal peptides: 1, 1
- Lipoate metabolism: 1, 2
- Others: 1, 1